One subsystem of Tepidimicrobiaceae_MAG_11_testmultiplegenomes (TheMEMOLab/SalmonMicrobialGenomeAtlas_SMGA), a genome-scale metabolic model of an organism or community that the file does not name: 3 reactions and 4 genes.
The model file names no subsystems; reactions are grouped by the subsystem or pathway that their identifiers have in BiGG, VMH, KEGG or MetaCyc, so a group may be only a fragment of its pathway.

reaction | equation | compartment | EC | gene rule | PMID
Methylmalonyl CoA CoA carbonylmutase | Succinyl-CoA → mmcoa_R | cytosol | 5.4.99.2 | Tepidimicrobiaceae_MAG_11__testmultiplegenomes.RAST.CDS.486 or Tepidimicrobiaceae_MAG_11__testmultiplegenomes.RAST.CDS.795 | -
Methylmalonyl CoA epimerase | mmcoa_R ⇌ mmcoa_S | cytosol | 5.1.99.1 | Tepidimicrobiaceae_MAG_11__testmultiplegenomes.RAST.CDS.1465 | -
Propanoyl CoA carbon dioxide ligase ADP forming | ATP + Bicarbonate + Propanoyl-CoA → H+ + ADP + Phosphate + mmcoa_S | cytosol | 6.4.1.3 | Tepidimicrobiaceae_MAG_11__testmultiplegenomes.RAST.CDS.1464 | -

Subsystem: Valine, leucine and isoleucine degradation